stearate biosynthesis II (bacteria and plants) in an organism or community that the file does not name
Subsystem of SRR22360833_bin.1 (ParkinsonLab/Chicken_microbiome), a genome-scale metabolic model of an organism or community that the file does not name. It holds 47 reactions and 2 genes.

1. Butanoate:CoA ligase (AMP-forming), EC 6.2.1.2, 6.2.1.3
   ATP + CoA + Butyrate => AMP + H+ + PPi + Butyryl-CoA  (cytosol)
   Genes: k141_18106_168_1709

2. Palmitate:CoA ligase (AMP-forming), EC 6.2.1.2, 6.2.1.3
   ATP + CoA + Palmitate => AMP + H+ + PPi + Palmitoyl-CoA  (cytosol)
   Genes: k141_18106_168_1709

3. FACOAL140(ISO), EC 6.2.1.2, 6.2.1.3
   ATP + CoA + fa1 => AMP + PPi + fa1coa  (cytosol)
   Genes: k141_18106_168_1709

4. FACOAL150(anteiso), EC 6.2.1.2, 6.2.1.3
   ATP + CoA + fa4 => AMP + PPi + fa4coa  (cytosol)
   Genes: k141_18106_168_1709

5. FACOAL150(ISO), EC 6.2.1.2, 6.2.1.3
   ATP + CoA + fa3 => AMP + PPi + fa3coa  (cytosol)
   Genes: k141_18106_168_1709

6. FACOAL160(ISO), EC 6.2.1.2, 6.2.1.3
   ATP + CoA + fa6 => AMP + PPi + fa6coa  (cytosol)
   Genes: k141_18106_168_1709

7. FACOAL170(anteiso), EC 6.2.1.2, 6.2.1.3
   ATP + CoA + fa12 => AMP + PPi + fa12coa  (cytosol)
   Genes: k141_18106_168_1709

8. FACOAL170(ISO), EC 6.2.1.2, 6.2.1.3
   ATP + CoA + fa11 => AMP + PPi + fa11coa  (cytosol)
   Genes: k141_18106_168_1709

9. Butyryl-[acyl-carrier protein]:malonyl-CoA C-acyltransferase(decarboxylating, oxoacyl- and enoyl-reducing), EC 1.3.1.9
   H+ + NADH + But-2-enoyl-[acyl-carrier protein] => NAD + Butyryl-ACP  (cytosol)
   Genes: k141_206472_3863_3111

10. Tetradecanoyl-[acyl-carrier protein]:malonyl-CoA C-acyltransferase(decarboxylating, oxoacyl- and enoyl-reducing), EC 1.3.1.9
   H+ + NADH + (2E)-Tetradecenoyl-[acp] => NAD + Myristoyl-ACP  (cytosol)
   Genes: k141_206472_3863_3111

11. Dodecanoyl-[acyl-carrier protein]:malonyl-CoA C-acyltransferase(decarboxylating, oxoacyl- and enoyl-reducing), EC 1.3.1.9
   H+ + NADH + (2E)-Dodecenoyl-[acp] => NAD + Dodecanoyl-ACP  (cytosol)
   Genes: k141_206472_3863_3111

12. Octanoyl-[acyl-carrier protein]:malonyl-CoA C-acyltransferase(decarboxylating, oxoacyl- and enoyl-reducing), EC 1.3.1.9
   H+ + NADH + (2E)-Octenoyl-[acp] => NAD + Octanoyl-ACP  (cytosol)
   Genes: k141_206472_3863_3111

13. Hexanoyl-[acyl-carrier protein]:malonyl-CoA C-acyltransferase(decarboxylating, oxoacyl- and enoyl-reducing), EC 1.3.1.9
   H+ + NADH + (2E)-Hexenoyl-[acp] => NAD + Hexanoyl-ACP  (cytosol)
   Genes: k141_206472_3863_3111

14. Decanoyl-[acyl-carrier protein]:malonyl-CoA C-acyltransferase(decarboxylating, oxoacyl- and enoyl-reducing), EC 1.3.1.9
   H+ + NADH + (2E)-Decenoyl-[acp] => NAD + Decanoyl-ACP  (cytosol)
   Genes: k141_206472_3863_3111

15. Hexadecanoyl-[acyl-carrier protein]:malonyl-CoA C-acyltransferase(decarboxylating, oxoacyl- and enoyl-reducing), EC 1.3.1.9
   H+ + NADH + (2E)-Hexadecenoyl-[acp] => NAD + hexadecanoyl-acp  (cytosol)
   Genes: k141_206472_3863_3111

16. acyl-coenzyme A ligase, EC 6.2.1.2, 6.2.1.3
   ATP + CoA + Myristic acid => AMP + H+ + PPi + Myristoyl-CoA  (cytosol)
   Genes: k141_18106_168_1709

17. acyl-[acyl-carrier-protein]:NAD+ oxidoreductase, EC 1.3.1.9
   H+ + NADH + trans-2,3-Dehydroacyl-[acyl-carrier protein] => NAD + Acyl-[acyl-carrier protein]  (cytosol)
   Genes: k141_206472_3863_3111

18. rxn07579, EC 1.3.1.9
   H+ + NADH + (2E)-Octadecenoyl-[acp] => NAD + Stearoyl-[acyl-carrier protein]  (cytosol)
   Genes: k141_206472_3863_3111

19. enoyl-[acyl-carrier-protein] reductase (NADH) (n-C12:1), EC 1.3.1.9
   H+ + NADH + trans-3-cis-5-dodecenoyl-[acyl-carrier protein] <=> NAD + cis-dodec-5-enoyl-[acyl-carrier protein]  (cytosol)
   Genes: k141_206472_3863_3111

20. enoyl-[acyl-carrier-protein] reductase (NADH) (n-C14:1), EC 1.3.1.9
   H+ + NADH + trans-3-cis-7-myristoleoyl-[acyl-carrier protein] <=> NAD + Tetradecenoyl-ACP  (cytosol)
   Genes: k141_206472_3863_3111

21. trans hexadecenoyl-[acp] reductase, EC 1.3.1.9
   H+ + NADH + (2E)-Hexadecenoyl-[acp] => NAD + Palmitoyl-ACP  (cytosol)
   Genes: k141_206472_3863_3111

22. enoyl-[acyl-carrier-protein] reductase (NADH) (n-C16:1), EC 1.3.1.9
   H+ + NADH + trans-3-cis-9-palmitoleoyl-[acyl-carrier protein] <=> NAD + Hexadecenoyl-ACP  (cytosol)
   Genes: k141_206472_3863_3111

23. enoyl-[acyl-carrier-protein] reductase (NADH) (n-C18:1), EC 1.3.1.9
   H+ + NADH + trans-3-cis-11-vacceoyl-[acyl-carrier protein] <=> NAD + Octadecenoyl-ACP  (cytosol)
   Genes: k141_206472_3863_3111

24. fatty-acid-CoA ligase (decanoate transport via vectoral Co-A coupling), EC 6.2.1.2, 6.2.1.3
   ATP [cytosol] + CoA [cytosol] + H+ [extracellular space] + Decanoate [extracellular space] => AMP [cytosol] + 2 H+ [cytosol] + PPi [cytosol] + Decanoyl-CoA [cytosol]
   Genes: k141_18106_168_1709

25. fatty-acid-CoA ligase (dodecanoate transport via vectoral Co-A coupling), EC 6.2.1.2, 6.2.1.3
   ATP [cytosol] + CoA [cytosol] + H+ [extracellular space] + ddca [extracellular space] => AMP [cytosol] + 2 H+ [cytosol] + PPi [cytosol] + Lauroyl-CoA [cytosol]
   Genes: k141_18106_168_1709

26. fatty-acid-CoA ligase (tetradecanoate transport via vectoral Co-A coupling), EC 6.2.1.2, 6.2.1.3
   ATP [cytosol] + CoA [cytosol] + H+ [extracellular space] + Myristic acid [extracellular space] => AMP [cytosol] + 2 H+ [cytosol] + PPi [cytosol] + Myristoyl-CoA [cytosol]
   Genes: k141_18106_168_1709

27. fatty-acid-CoA ligase (tetradecenoate transport via vectoral Co-A coupling), EC 6.2.1.2, 6.2.1.3
   ATP [cytosol] + CoA [cytosol] + H+ [extracellular space] + tetradecenoate [extracellular space] => AMP [cytosol] + H+ [cytosol] + PPi [cytosol] + Tetradecenoyl-CoA [cytosol]
   Genes: k141_18106_168_1709

28. fatty-acid-CoA ligase (hexadecanoate transport via vectoral Co-A coupling), EC 6.2.1.2, 6.2.1.3
   ATP [cytosol] + CoA [cytosol] + H+ [extracellular space] + Palmitate [extracellular space] => AMP [cytosol] + 2 H+ [cytosol] + PPi [cytosol] + Palmitoyl-CoA [cytosol]
   Genes: k141_18106_168_1709

29. fatty-acid-CoA ligase (hexadecenoate transport via vectoral Co-A coupling), EC 6.2.1.2, 6.2.1.3
   ATP [cytosol] + CoA [cytosol] + H+ [extracellular space] + hexadecenoate [extracellular space] => AMP [cytosol] + H+ [cytosol] + PPi [cytosol] + Hexadecenoyl-CoA [cytosol]
   Genes: k141_18106_168_1709

30. fatty-acid-CoA ligase (octadecanoate transport via vectoral Co-A coupling), EC 6.2.1.2, 6.2.1.3
   ATP [cytosol] + CoA [cytosol] + H+ [extracellular space] + ocdca [extracellular space] => AMP [cytosol] + 2 H+ [cytosol] + PPi [cytosol] + strcoa [cytosol]
   Genes: k141_18106_168_1709

31. fatty-acid-CoA ligase (octadecenoate transport via vectoral Co-A coupling), EC 6.2.1.2, 6.2.1.3
   ATP [cytosol] + CoA [cytosol] + H+ [extracellular space] + octadecenoate [extracellular space] => AMP [cytosol] + H+ [cytosol] + PPi [cytosol] + Octadecenoyl-CoA [cytosol]
   Genes: k141_18106_168_1709

32. fatty-acid-CoA ligase (hexanoate transport via vectoral Co-A coupling), EC 6.2.1.2, 6.2.1.3
   ATP [cytosol] + CoA [cytosol] + H+ [extracellular space] + Hexanoate [extracellular space] => AMP [cytosol] + 2 H+ [cytosol] + PPi [cytosol] + Hexanoyl-CoA [cytosol]
   Genes: k141_18106_168_1709

33. fatty-acid-CoA ligase (octanoate transport via vectoral Co-A coupling), EC 6.2.1.2, 6.2.1.3
   ATP [cytosol] + CoA [cytosol] + H+ [extracellular space] + octanoate [extracellular space] => AMP [cytosol] + 2 H+ [cytosol] + PPi [cytosol] + Octanoyl-CoA [cytosol]
   Genes: k141_18106_168_1709

34. octanoyl-CoA ligase, EC 6.2.1.2, 6.2.1.3
   ATP + CoA + octanoate => AMP + H+ + PPi + Octanoyl-CoA  (cytosol)
   Genes: k141_18106_168_1709

35. fatty-acid--CoA ligase (octadecynoate), EC 6.2.1.2, 6.2.1.3
   ATP + CoA + octadecynoate => AMP + PPi + Octadecynoyl-CoA  (cytosol)
   Genes: k141_18106_168_1709

36. acyl-coenzyme A ligase, EC 6.2.1.2, 6.2.1.3
   ATP + CoA + ocdca => AMP + H+ + PPi + strcoa  (cytosol)
   Genes: k141_18106_168_1709

37. acyl-coenzyme A ligase, EC 6.2.1.2, 6.2.1.3
   ATP + CoA + ddca => AMP + H+ + PPi + Lauroyl-CoA  (cytosol)
   Genes: k141_18106_168_1709

38. fatty-acid--CoA ligase (decanoate), peroxisomal, EC 6.2.1.2, 6.2.1.3
   ATP + CoA + Decanoate => AMP + H+ + PPi + Decanoyl-CoA  (cytosol)
   Genes: k141_18106_168_1709

39. fatty-acid--CoA ligase (Iso-C16:1), EC 6.2.1.2, 6.2.1.3
   ATP + CoA + Fatty acid (Iso-C16:1) <=> AMP + H+ + PPi + Iso-C16:1 CoA  (cytosol)
   Genes: k141_18106_168_1709

40. fatty-acid--CoA ligase (anteiso-C17:1), EC 6.2.1.2, 6.2.1.3
   ATP + CoA + Fatty acid (Anteiso-C17:1) <=> AMP + H+ + PPi + Anteiso-C17:1 CoA  (cytosol)
   Genes: k141_18106_168_1709

41. fatty-acid--CoA ligase (Iso-C17:1), EC 6.2.1.2, 6.2.1.3
   ATP + CoA + Fatty acid (Iso-C17:1) <=> AMP + H+ + PPi + Iso-C17:1 CoA  (cytosol)
   Genes: k141_18106_168_1709

42. fatty-acid--CoA ligase (Iso-C14:0), EC 6.2.1.2, 6.2.1.3
   ATP + CoA + fa1 => AMP + PPi + Iso-C14:0 CoA  (cytosol)
   Genes: k141_18106_168_1709

43. fatty-acid--CoA ligase (anteiso-C15:0), EC 6.2.1.2, 6.2.1.3
   ATP + CoA + fa4 => AMP + PPi + Anteiso-C15:0 CoA  (cytosol)
   Genes: k141_18106_168_1709

44. fatty-acid--CoA ligase (Iso-C15:0), EC 6.2.1.2, 6.2.1.3
   ATP + CoA + fa3 => AMP + PPi + Iso-C15:0 CoA  (cytosol)
   Genes: k141_18106_168_1709

45. fatty-acid--CoA ligase (Iso-C16:0), EC 6.2.1.2, 6.2.1.3
   ATP + CoA + fa6 => AMP + PPi + Iso-C16:0 CoA  (cytosol)
   Genes: k141_18106_168_1709

46. fatty-acid--CoA ligase (Iso-C17:0), EC 6.2.1.2, 6.2.1.3
   ATP + CoA + fa11 => AMP + PPi + Iso-C17:0 CoA  (cytosol)
   Genes: k141_18106_168_1709

47. acyl coa transferase (c18:1(c9)), EC 6.2.1.2, 6.2.1.3
   ATP + CoA + Oleate => AMP + H+ + PPi + cis-octadec-9-enoyl-coa  (cytosol)
   Genes: k141_18106_168_1709

Genes: k141_18106_168_1709, k141_206472_3863_3111